One subsystem of ic_1306 (pascalaldo/bigg_models_data), a genome-scale metabolic model of an organism or community that the file does not name: 246 reactions and 24 genes (part 1 of 2).

reaction | equation | compartment | EC | gene rule | PMID
acyl-(acyl carrier protein):phosphate acyltransferase (C12:0) | Phosphate + H+ + Dodecanoyl-ACP (n-C12:0ACP) => acyl carrier protein + Dodecanoly-phosphate (n-C12:0) | cytosol | - | c1364 and c1359 | -
acyl-phosphate:glycerol-3-phosphate acyltransferase (C12:0) | Dodecanoly-phosphate (n-C12:0) + Glycerol 3-phosphate => Phosphate + H+ + 1-dodecanoyl-sn-glycerol 3-phosphate | cytosol | - | c3809 | -
1-tetradecanoyl-sn-glycerol 3-phosphate O-acyltransferase (n-C12:0) | Dodecanoyl-ACP (n-C12:0ACP) + 1-dodecanoyl-sn-glycerol 3-phosphate => acyl carrier protein + 1,2-didodecanoyl-sn-glycerol 3-phosphate | cytosol | 2.3.1.51 | c3758 | -
CDP-diacylglycerol synthetase (n-C12:0) | CTP + H+ + 1,2-didodecanoyl-sn-glycerol 3-phosphate => CDP-1,2-didodecanoylglycerol + Diphosphate | cytosol | 2.7.7.41 | c0212 | -
CDP-Diacylglycerol pyrophostatase (n-C12:0) | CDP-1,2-didodecanoylglycerol + H2O => 2 H+ + CMP + 1,2-didodecanoyl-sn-glycerol 3-phosphate | cytosol | 3.6.1.26 | c4870 | -
Phosphatidate phosphatase (n-C12:0) | 1,2-didodecanoyl-sn-glycerol 3-phosphate + H2O => Phosphate + 1,2-Diacyl-sn-glycerol (didodecanoyl, n-C12:0) | cytosol | - | c1747 | -
diacylglycerol kinase (n-C12:0) | 1,2-Diacyl-sn-glycerol (didodecanoyl, n-C12:0) + ATP => ADP + H+ + 1,2-didodecanoyl-sn-glycerol 3-phosphate | cytosol | - | c5013 | -
Phosphatidylglycerol synthase (n-C12:0) | CDP-1,2-didodecanoylglycerol + Glycerol 3-phosphate => CMP + H+ + Phosphatidylglycerophosphate (didodecanoyl, n-C12:0) | cytosol | 2.7.8.5 | c2325 | -
phosphatidylglycerol phosphate phosphatase (n-C14:0) | Phosphatidylglycerophosphate (didodecanoyl, n-C12:0) + H2O => Phosphate + Phosphatidylglycerol (didodecanoyl, n-C12:0) | cytosol | 3.1.3.27 | c1747 or c0529 | -
Lysophospholipase L2 (acyltransferase, 2-acyl-glycerophosphoethanolamine, n-C12:0) | Phosphatidylglycerol (didodecanoyl, n-C12:0) + 2-Acyl-sn-glycero-3-phosphoethanolamine (n-C12:0) => acyl phosphatidylglycerol (n-C12:0) + sn-Glycero-3-phosphoethanolamine | cytosol | - | c4747 | -
Glycerophosphodiester phosphodiesterase (Glycerophosphoethanolamine) | H2O + sn-Glycero-3-phosphoethanolamine => Ethanolamine + H+ + Glycerol 3-phosphate | cytosol | 3.1.4.2, 3.1.4.46 | c4238 | -
acyl-phosphate:glycerol-3-phosphate acyltransferase (C14:0) | Tetradecanoyl-phosphate (n-C14:0) + Glycerol 3-phosphate => Phosphate + H+ + 1-tetradecanoyl-sn-glycerol 3-phosphate | cytosol | - | c3809 | -
1-tetradecanoyl-sn-glycerol 3-phosphate O-acyltransferase (n-C14:0) | 1-tetradecanoyl-sn-glycerol 3-phosphate + Myristoyl-ACP (n-C14:0ACP) => acyl carrier protein + 1,2-ditetradecanoyl-sn-glycerol 3-phosphate | cytosol | 2.3.1.51 | c3758 | -
CDP-diacylglycerol synthetase (n-C14:0) | CTP + 1,2-ditetradecanoyl-sn-glycerol 3-phosphate + H+ => Diphosphate + CDP-1,2-ditetradecanoylglycerol | cytosol | 2.7.7.41 | c0212 | -
CDP-Diacylglycerol pyrophostatase (n-C14:0) | H2O + CDP-1,2-ditetradecanoylglycerol => 1,2-ditetradecanoyl-sn-glycerol 3-phosphate + 2 H+ + CMP | cytosol | 3.6.1.26 | c4870 | -
Phosphatidate phosphatase (n-C14:0) | 1,2-ditetradecanoyl-sn-glycerol 3-phosphate + H2O => Phosphate + 1,2-Diacyl-sn-glycerol (ditetradecanoyl, n-C14:0) | cytosol | - | c1747 | -
diacylglycerol kinase (n-C14:0) | 1,2-Diacyl-sn-glycerol (ditetradecanoyl, n-C14:0) + ATP => ADP + 1,2-ditetradecanoyl-sn-glycerol 3-phosphate + H+ | cytosol | - | c5013 | -
Phosphatidylglycerol synthase (n-C14:0) | Glycerol 3-phosphate + CDP-1,2-ditetradecanoylglycerol => H+ + CMP + Phosphatidylglycerophosphate (ditetradecanoyl, n-C14:0) | cytosol | - | c2325 | -
phosphatidylglycerol phosphate phosphatase (n-C14:0) | H2O + Phosphatidylglycerophosphate (ditetradecanoyl, n-C14:0) => Phosphate + Phosphatidylglycerol (ditetradecanoyl, n-C14:0) | cytosol | - | c1747 or c0529 | -
Lysophospholipase L2 (acyltransferase, 2-acyl-glycerophosphoethanolamine, n-C14:0) | Phosphatidylglycerol (ditetradecanoyl, n-C14:0) + 2-Acyl-sn-glycero-3-phosphoethanolamine (n-C14:0) => acyl phosphatidylglycerol (n-C14:0) + sn-Glycero-3-phosphoethanolamine | cytosol | - | c4747 | -
Lysophospholipase L2 (acyltransferase, 2-acyl-glycerophosphoglycerol, n-C14:0) | 2-Acyl-sn-glycero-3-phosphoglycerol (n-C14:0) + Phosphatidylglycerol (ditetradecanoyl, n-C14:0) => acyl phosphatidylglycerol (n-C14:0) + Glycerophosphoglycerol | cytosol | - | c4747 | -
Glycerophosphodiester phosphodiesterase (Glycerophosphoglycerol) | Glycerophosphoglycerol + H2O => Glycerol + H+ + Glycerol 3-phosphate | cytosol | 3.1.4.46 | c4238 | -
acyl-phosphate:glycerol-3-phosphate acyltransferase (C14:1) | Tetradecanoyl-phosphate (n-C14:1) + Glycerol 3-phosphate => Phosphate + 1-tetradec-7-enoyl-sn-glycerol 3-phosphate + H+ | cytosol | - | c3809 | -
1-tetradec-7-enoyl-sn-glycerol 3-phosphate O-acyltransferase (n-C14:1) | cis-tetradec-7-enoyl-[acyl-carrier protein] (n-C14:1) + 1-tetradec-7-enoyl-sn-glycerol 3-phosphate => acyl carrier protein + 1,2-ditetradec-7-enoyl-sn-glycerol 3-phosphate | cytosol | 2.3.1.51 | c3758 | -
CDP-diacylglycerol synthetase (n-C14:1) | CTP + H+ + 1,2-ditetradec-7-enoyl-sn-glycerol 3-phosphate => CDP-1,2-ditetradec-7-enoylglycerol + Diphosphate | cytosol | 2.7.7.41 | c0212 | -
CDP-Diacylglycerol pyrophostatase (n-C14:1) | CDP-1,2-ditetradec-7-enoylglycerol + H2O => 2 H+ + CMP + 1,2-ditetradec-7-enoyl-sn-glycerol 3-phosphate | cytosol | 3.6.1.26 | c4870 | -
Phosphatidate phosphatase (n-C14:1) | 1,2-ditetradec-7-enoyl-sn-glycerol 3-phosphate + H2O => Phosphate + 1,2-Diacyl-sn-glycerol (ditetradec-7-enoyl, n-C14:1) | cytosol | - | c1747 | -
diacylglycerol kinase (n-C14:1) | 1,2-Diacyl-sn-glycerol (ditetradec-7-enoyl, n-C14:1) + ATP => ADP + H+ + 1,2-ditetradec-7-enoyl-sn-glycerol 3-phosphate | cytosol | - | c5013 | -
Phosphatidylglycerol synthase (n-C14:1) | CDP-1,2-ditetradec-7-enoylglycerol + Glycerol 3-phosphate => Phosphatidylglycerophosphate (ditetradec-7-enoyl, n-C14:1) + H+ + CMP | cytosol | - | c2325 | -
phosphatidylglycerol phosphate phosphatase (n-C14:1) | Phosphatidylglycerophosphate (ditetradec-7-enoyl, n-C14:1) + H2O => Phosphate + Phosphatidylglycerol (ditetradec-7-enoyl, n-C14:1) | cytosol | - | c1747 or c0529 | -
Lysophospholipase L2 (acyltransferase, 2-acyl-glycerophosphoethanolamine, n-C14:1) | Phosphatidylglycerol (ditetradec-7-enoyl, n-C14:1) + 2-Acyl-sn-glycero-3-phosphoethanolamine (n-C14:1) => acyl phosphatidylglycerol (n-C14:1) + sn-Glycero-3-phosphoethanolamine | cytosol | - | c4747 | -
Lysophospholipase L2 (acyltransferase, 2-acyl-glycerophosphoglycerol, n-C14:1) | Phosphatidylglycerol (ditetradec-7-enoyl, n-C14:1) + 2-Acyl-sn-glycero-3-phosphoglycerol (n-C14:1) => Glycerophosphoglycerol + acyl phosphatidylglycerol (n-C14:1) | cytosol | - | c4747 | -
Phosphatidylserine syntase (n-C14:1) | L-Serine + CDP-1,2-ditetradec-7-enoylglycerol => phosphatidylserine (ditetradec-7-enoyl, n-C14:1) + H+ + CMP | cytosol | - | c3110 | -
Phosphatidylserine decarboxylase (n-C14:1) | phosphatidylserine (ditetradec-7-enoyl, n-C14:1) + H+ => CO2 + phosphatidylethanolamine (ditetradec-7-enoyl, n-C14:1) | cytosol | - | c5247 | -
acyl-phosphate:glycerol-3-phosphate acyltransferase (C16:0) | Hexadecanoyl-phosphate (n-C16:0) + Glycerol 3-phosphate => Phosphate + 1-hexadecanoyl-sn-glycerol 3-phosphate + H+ | cytosol | - | c3809 | -
1-hexadecanoyl-sn-glycerol 3-phosphate O-acyltransferase (n-C16:0) | 1-hexadecanoyl-sn-glycerol 3-phosphate + Palmitoyl-ACP (n-C16:0ACP) => 1,2-dihexadecanoyl-sn-glycerol 3-phosphate + acyl carrier protein | cytosol | 2.3.1.51 | c3758 | -
CDP-diacylglycerol synthetase (n-C16:0) | 1,2-dihexadecanoyl-sn-glycerol 3-phosphate + CTP + H+ => Diphosphate + CDP-1,2-dihexadecanoylglycerol | cytosol | 2.7.7.41 | c0212 | -
CDP-Diacylglycerol pyrophostatase (n-C16:0) | CDP-1,2-dihexadecanoylglycerol + H2O => 1,2-dihexadecanoyl-sn-glycerol 3-phosphate + 2 H+ + CMP | cytosol | 3.6.1.26 | c4870 | -
Phosphatidate phosphatase (n-C16:0) | 1,2-dihexadecanoyl-sn-glycerol 3-phosphate + H2O => Phosphate + 1,2-Diacyl-sn-glycerol (dihexadecanoyl, n-C16:0) | cytosol | 3.1.3.4 | c1747 | -
diacylglycerol kinase (n-C16:0) | ATP + 1,2-Diacyl-sn-glycerol (dihexadecanoyl, n-C16:0) => ADP + 1,2-dihexadecanoyl-sn-glycerol 3-phosphate + H+ | cytosol | 2.7.1.107 | c5013 | -
Phosphatidylglycerol synthase (n-C16:0) | CDP-1,2-dihexadecanoylglycerol + Glycerol 3-phosphate => Phosphatidylglycerophosphate (dihexadecanoyl, n-C16:0) + H+ + CMP | cytosol | 2.7.8.5 | c2325 | -
phosphatidylglycerol phosphate phosphatase (n-C16:0) | Phosphatidylglycerophosphate (dihexadecanoyl, n-C16:0) + H2O => Phosphatidylglycerol (dihexadecanoyl, n-C16:0) + Phosphate | cytosol | 3.1.3.27 | c0529 or c1747 | -
Lysophospholipase L2 (acyltransferase, 2-acyl-glycerophosphoethanolamine, n-C16:0) | Phosphatidylglycerol (dihexadecanoyl, n-C16:0) + 2-Acyl-sn-glycero-3-phosphoethanolamine (n-C16:0) => acyl phosphatidylglycerol (n-C16:0) + sn-Glycero-3-phosphoethanolamine | cytosol | - | c4747 | -
Lysophospholipase L2 (acyltransferase, 2-acyl-glycerophosphoglycerol, n-C16:0) | Phosphatidylglycerol (dihexadecanoyl, n-C16:0) + 2-Acyl-sn-glycero-3-phosphoglycerol (n-C16:0) => Glycerophosphoglycerol + acyl phosphatidylglycerol (n-C16:0) | cytosol | - | c4747 | -
Phosphatidylserine syntase (n-C16:0) | L-Serine + CDP-1,2-dihexadecanoylglycerol => H+ + CMP + phosphatidylserine (dihexadecanoyl, n-C16:0) | cytosol | 2.7.8.8 | c3110 | -
Phosphatidylserine decarboxylase (n-C16:0) | H+ + phosphatidylserine (dihexadecanoyl, n-C16:0) => CO2 + phosphatidylethanolamine (dihexadecanoyl, n-C16:0) | cytosol | 4.1.1.65 | c5247 | -
acyl-phosphate:glycerol-3-phosphate acyltransferase (C16:1) | Hexadecanoyl-phosphate (n-C16:1) + Glycerol 3-phosphate => Phosphate + 1-hexadec-9-enoyl-sn-glycerol 3-phosphate + H+ | cytosol | - | c3809 | -
1-hexadec-7-enoyl-sn-glycerol 3-phosphate O-acyltransferase (n-C16:1) | cis-hexadec-9-enoyl-[acyl-carrier protein] (n-C16:1) + 1-hexadec-9-enoyl-sn-glycerol 3-phosphate => 1,2-dihexadec-9-enoyl-sn-glycerol 3-phosphate + acyl carrier protein | cytosol | 2.3.1.51 | c3758 | -
CDP-diacylglycerol synthetase (n-C16:1) | CTP + H+ + 1,2-dihexadec-9-enoyl-sn-glycerol 3-phosphate => CDP-1,2-dihexadec-9-enoylglycerol + Diphosphate | cytosol | 2.7.7.41 | c0212 | -
CDP-Diacylglycerol pyrophostatase (n-C16:1) | CDP-1,2-dihexadec-9-enoylglycerol + H2O => 2 H+ + CMP + 1,2-dihexadec-9-enoyl-sn-glycerol 3-phosphate | cytosol | 3.6.1.26 | c4870 | -
Phosphatidate phosphatase (n-C16:1) | H2O + 1,2-dihexadec-9-enoyl-sn-glycerol 3-phosphate => Phosphate + 1,2-Diacyl-sn-glycerol (dihexadec-9-enoyl, n-C16:1) | cytosol | - | c1747 | -
diacylglycerol kinase (n-C16:1) | 1,2-Diacyl-sn-glycerol (dihexadec-9-enoyl, n-C16:1) + ATP => ADP + H+ + 1,2-dihexadec-9-enoyl-sn-glycerol 3-phosphate | cytosol | - | c5013 | -
Phosphatidylglycerol synthase (n-C16:1) | CDP-1,2-dihexadec-9-enoylglycerol + Glycerol 3-phosphate => Phosphatidylglycerophosphate (dihexadec-9-enoyl, n-C16:1) + H+ + CMP | cytosol | 2.7.8.5 | c2325 | -
phosphatidylglycerol phosphate phosphatase (n-C16:1) | Phosphatidylglycerophosphate (dihexadec-9-enoyl, n-C16:1) + H2O => Phosphate + Phosphatidylglycerol (dihexadec-9-enoyl, n-C16:1) | cytosol | 3.1.3.27 | c1747 or c0529 | -
cyclopropane fatty acid synthase (Phosphatidylglycerol, n-C16:0) | Phosphatidylglycerol (dihexadec-9-enoyl, n-C16:1) + 2 S-Adenosyl-L-methionine => 2 H+ + cyclopropane phosphatidylglycerol (dihexadec-9,10-cyclo-anoyl, n-C16:0 cyclo) + 2 S-Adenosyl-L-homocysteine | cytosol | 2.1.1.79 | c2055 | -
Lysophospholipase L2 (acyltransferase, 2-acyl-glycerophosphoethanolamine, n-C16:1) | 2-Acyl-sn-glycero-3-phosphoethanolamine (n-C16:1) + Phosphatidylglycerol (dihexadec-9-enoyl, n-C16:1) => acyl phosphatidylglycerol (n-C16:1) + sn-Glycero-3-phosphoethanolamine | cytosol | - | c4747 | -
Lysophospholipase L2 (acyltransferase, 2-acyl-glycerophosphoglycerol, n-C16:1) | Phosphatidylglycerol (dihexadec-9-enoyl, n-C16:1) + 2-Acyl-sn-glycero-3-phosphoglycerol (n-C16:1) => acyl phosphatidylglycerol (n-C16:1) + Glycerophosphoglycerol | cytosol | - | c4747 | -
Phosphatidylserine syntase (n-C16:1) | L-Serine + CDP-1,2-dihexadec-9-enoylglycerol => H+ + CMP + phosphatidylserine (dihexadec-9-enoyl, n-C16:1) | cytosol | 2.7.8.8 | c3110 | -
Phosphatidylserine decarboxylase (n-C16:1) | H+ + phosphatidylserine (dihexadec-9-enoyl, n-C16:1) => CO2 + phosphatidylethanolamine (dihexadec-9enoyl, n-C16:1) | cytosol | 4.1.1.65 | c5247 | -
cyclopropane fatty acid synthase (Phosphatidylethanolamine, n-C16:0) | 2 S-Adenosyl-L-methionine + phosphatidylethanolamine (dihexadec-9enoyl, n-C16:1) => 2 H+ + cyclopropane phosphatidylethanolamine (dihexadec-9,10-cyclo-anoyl, n-C16:0 cyclo) + 2 S-Adenosyl-L-homocysteine | cytosol | 2.1.1.79 | c2055 | -
acyl-phosphate:glycerol-3-phosphate acyltransferase (C18:0) | Octadecanoyl-phosphate (n-C18:0) + Glycerol 3-phosphate => Phosphate + 1-octadecanoyl-sn-glycerol 3-phosphate + H+ | cytosol | - | c3809 | -
1-octadecanoyl-sn-glycerol 3-phosphate O-acyltransferase (n-C18:0) | Octadecanoyl-ACP (n-C18:0ACP) + 1-octadecanoyl-sn-glycerol 3-phosphate => acyl carrier protein + 1,2-dioctadecanoyl-sn-glycerol 3-phosphate | cytosol | 2.3.1.51 | c3758 | -
CDP-diacylglycerol synthetase (n-C18:0) | CTP + 1,2-dioctadecanoyl-sn-glycerol 3-phosphate + H+ => CDP-1,2-dioctadecanoylglycerol + Diphosphate | cytosol | 2.7.7.41 | c0212 | -
CDP-Diacylglycerol pyrophostatase (n-C18:0) | CDP-1,2-dioctadecanoylglycerol + H2O => 1,2-dioctadecanoyl-sn-glycerol 3-phosphate + 2 H+ + CMP | cytosol | 3.6.1.26 | c4870 | -
Phosphatidate phosphatase (n-C18:0) | 1,2-dioctadecanoyl-sn-glycerol 3-phosphate + H2O => Phosphate + 1,2-Diacyl-sn-glycerol (dioctadecanoyl, n-C18:0) | cytosol | - | c1747 | -
diacylglycerol kinase (n-C18:0) | ATP + 1,2-Diacyl-sn-glycerol (dioctadecanoyl, n-C18:0) => ADP + 1,2-dioctadecanoyl-sn-glycerol 3-phosphate + H+ | cytosol | - | c5013 | -
Phosphatidylglycerol synthase (n-C18:0) | CDP-1,2-dioctadecanoylglycerol + Glycerol 3-phosphate => H+ + CMP + Phosphatidylglycerophosphate (dioctadecanoyl, n-C18:0) | cytosol | 2.7.8.5 | c2325 | -
phosphatidylglycerol phosphate phosphatase (n-C18:0) | Phosphatidylglycerophosphate (dioctadecanoyl, n-C18:0) + H2O => Phosphate + Phosphatidylglycerol (dioctadecanoyl, n-C18:0) | cytosol | 3.1.3.27 | c0529 or c1747 | -
Lysophospholipase L2 (acyltransferase, 2-acyl-glycerophosphoethanolamine, n-C18:0) | Phosphatidylglycerol (dioctadecanoyl, n-C18:0) + 2-Acyl-sn-glycero-3-phosphoethanolamine (n-C18:0) => acyl phosphatidylglycerol (n-C18:0) + sn-Glycero-3-phosphoethanolamine | cytosol | - | c4747 | -
Lysophospholipase L2 (acyltransferase, 2-acyl-glycerophosphoglycerol, n-C18:0) | Phosphatidylglycerol (dioctadecanoyl, n-C18:0) + 2-Acyl-sn-glycero-3-phosphoglycerol (n-C18:0) => Glycerophosphoglycerol + acyl phosphatidylglycerol (n-C18:0) | cytosol | - | c4747 | -
Phosphatidylserine syntase (n-C18:0) | L-Serine + CDP-1,2-dioctadecanoylglycerol => phosphatidylserine (dioctadecanoyl, n-C18:0) + H+ + CMP | cytosol | 2.7.8.8 | c3110 | -
Phosphatidylserine decarboxylase (n-C18:0) | phosphatidylserine (dioctadecanoyl, n-C18:0) + H+ => CO2 + phosphatidylethanolamine (dioctadecanoyl, n-C18:0) | cytosol | 4.1.1.65 | c5247 | -
acyl-phosphate:glycerol-3-phosphate acyltransferase (C18:1) | Octadecanoyl-phosphate (n-C18:1) + Glycerol 3-phosphate => Phosphate + H+ + 1-octadec-11-enoyl-sn-glycerol 3-phosphate | cytosol | - | c3809 | -
1-octadec-7-enoyl-sn-glycerol 3-phosphate O-acyltransferase (n-C18:1) | 1-octadec-11-enoyl-sn-glycerol 3-phosphate + cis-octadec-11-enoyl-[acyl-carrier protein] (n-C18:1) => acyl carrier protein + 1,2-dioctadec-11-enoyl-sn-glycerol 3-phosphate | cytosol | 2.3.1.51 | c3758 | -
CDP-diacylglycerol synthetase (n-C18:1) | CTP + H+ + 1,2-dioctadec-11-enoyl-sn-glycerol 3-phosphate => CDP-1,2-dioctadec-11-enoylglycerol + Diphosphate | cytosol | 2.7.7.41 | c0212 | -
CDP-Diacylglycerol pyrophostatase (n-C18:1) | CDP-1,2-dioctadec-11-enoylglycerol + H2O => 2 H+ + CMP + 1,2-dioctadec-11-enoyl-sn-glycerol 3-phosphate | cytosol | 3.6.1.26 | c4870 | -
Phosphatidate phosphatase (n-C18:1) | 1,2-dioctadec-11-enoyl-sn-glycerol 3-phosphate + H2O => Phosphate + 1,2-Diacyl-sn-glycerol (dioctadec-11-enoyl, n-C18:1) | cytosol | - | c1747 | -
diacylglycerol kinase (n-C18:1) | 1,2-Diacyl-sn-glycerol (dioctadec-11-enoyl, n-C18:1) + ATP => ADP + H+ + 1,2-dioctadec-11-enoyl-sn-glycerol 3-phosphate | cytosol | - | c5013 | -
Phosphatidylglycerol synthase (n-C18:1) | CDP-1,2-dioctadec-11-enoylglycerol + Glycerol 3-phosphate => H+ + CMP + Phosphatidylglycerophosphate (dioctadec-11-enoyl, n-C18:1) | cytosol | 2.7.8.5 | c2325 | -
phosphatidylglycerol phosphate phosphatase (n-C18:1) | Phosphatidylglycerophosphate (dioctadec-11-enoyl, n-C18:1) + H2O => Phosphate + Phosphatidylglycerol (dioctadec-11-enoyl, n-C18:1) | cytosol | 3.1.3.27 | c1747 or c0529 | -
cyclopropane fatty acid synthase (Phosphatidylglycerol, n-C18:0) | Phosphatidylglycerol (dioctadec-11-enoyl, n-C18:1) + 2 S-Adenosyl-L-methionine => 2 H+ + cyclopropane phosphatidylglycerol (dioctadec-11,12-cyclo-anoyl, n-C18:0 cyclo) + 2 S-Adenosyl-L-homocysteine | cytosol | 2.1.1.79 | c2055 | -
Lysophospholipase L2 (acyltransferase, 2-acyl-glycerophosphoethanolamine, n-C18:1) | Phosphatidylglycerol (dioctadec-11-enoyl, n-C18:1) + 2-Acyl-sn-glycero-3-phosphoethanolamine (n-C18:1) => acyl phosphatidylglycerol (n-C18:1) + sn-Glycero-3-phosphoethanolamine | cytosol | - | c4747 | -
Lysophospholipase L2 (acyltransferase, 2-acyl-glycerophosphoglycerol, n-C18:1) | 2-Acyl-sn-glycero-3-phosphoglycerol (n-C18:1) + Phosphatidylglycerol (dioctadec-11-enoyl, n-C18:1) => acyl phosphatidylglycerol (n-C18:1) + Glycerophosphoglycerol | cytosol | - | c4747 | -
Phosphatidylserine syntase (n-C18:1) | CDP-1,2-dioctadec-11-enoylglycerol + L-Serine => H+ + CMP + phosphatidylserine (dioctadec-11-enoyl, n-C18:1) | cytosol | 2.7.8.8 | c3110 | -
Phosphatidylserine decarboxylase (n-C18:1) | H+ + phosphatidylserine (dioctadec-11-enoyl, n-C18:1) => CO2 + phosphatidylethanolamine (dioctadec-11-enoyl, n-C18:1) | cytosol | 4.1.1.65 | c5247 | -
cyclopropane fatty acid synthase (Phosphatidylethanolamine, n-C18:0) | 2 S-Adenosyl-L-methionine + phosphatidylethanolamine (dioctadec-11-enoyl, n-C18:1) => cyclopropane phosphatidylethanolamine (dioctadec-11,12-cyclo-anoyl, n-C18:0 cyclo) + 2 H+ + 2 S-Adenosyl-L-homocysteine | cytosol | 2.1.1.79 | c2055 | -
glycerol-3-phosphate acyltransferase (C12:0) | Dodecanoyl-ACP (n-C12:0ACP) + Glycerol 3-phosphate => acyl carrier protein + 1-dodecanoyl-sn-glycerol 3-phosphate | cytosol | 2.3.1.15 | c1364 and c5011 | -
glycerol-3-phosphate acyltransferase (C14:0) | Myristoyl-ACP (n-C14:0ACP) + Glycerol 3-phosphate => acyl carrier protein + 1-tetradecanoyl-sn-glycerol 3-phosphate | cytosol | 2.3.1.15 | c1364 and c5011 | -
glycerol-3-phosphate acyltransferase (C14:1) | Glycerol 3-phosphate + cis-tetradec-7-enoyl-[acyl-carrier protein] (n-C14:1) => acyl carrier protein + 1-tetradec-7-enoyl-sn-glycerol 3-phosphate | cytosol | 2.3.1.15 | c1364 and c5011 | -
glycerol-3-phosphate acyltransferase (C16:0) | Palmitoyl-ACP (n-C16:0ACP) + Glycerol 3-phosphate => 1-hexadecanoyl-sn-glycerol 3-phosphate + acyl carrier protein | cytosol | 2.3.1.15 | c1364 and c5011 | -
glycerol-3-phosphate acyltransferase (C16:1) | cis-hexadec-9-enoyl-[acyl-carrier protein] (n-C16:1) + Glycerol 3-phosphate => acyl carrier protein + 1-hexadec-9-enoyl-sn-glycerol 3-phosphate | cytosol | 2.3.1.15 | c1364 and c5011 | -
glycerol-3-phosphate acyltransferase (C18:0) | Octadecanoyl-ACP (n-C18:0ACP) + Glycerol 3-phosphate => acyl carrier protein + 1-octadecanoyl-sn-glycerol 3-phosphate | cytosol | 2.3.1.15 | c1364 and c5011 | -
glycerol-3-phosphate acyltransferase (C18:1) | Glycerol 3-phosphate + cis-octadec-11-enoyl-[acyl-carrier protein] (n-C18:1) => 1-octadec-11-enoyl-sn-glycerol 3-phosphate + acyl carrier protein | cytosol | 2.3.1.15 | c1364 and c5011 | -
Phosphatidylserine syntase (n-C14:0) | L-Serine + CDP-1,2-ditetradecanoylglycerol => phosphatidylserine (ditetradecanoyl, n-C14:0) + H+ + CMP | cytosol | - | c3110 | -
Phosphatidylserine decarboxylase (n-C14:0) | phosphatidylserine (ditetradecanoyl, n-C14:0) + H+ => CO2 + phosphatidylethanolamine (ditetradecanoyl, n-C14:0) | cytosol | - | c5247 | -
Lysophospholipase L2 (acyltransferase, 2-acyl-glycerophosphoglycerol, n-C12:0) | Phosphatidylglycerol (didodecanoyl, n-C12:0) + 2-Acyl-sn-glycero-3-phosphoglycerol (n-C12:0) => acyl phosphatidylglycerol (n-C12:0) + Glycerophosphoglycerol | cytosol | - | c4747 | -
Phosphatidylserine syntase (n-C12:0) | CDP-1,2-didodecanoylglycerol + L-Serine => H+ + CMP + phosphatidylserine (didodecanoyl, n-C12:0) | cytosol | 2.7.8.8 | c3110 | -
Phosphatidylserine decarboxylase (n-C12:0) | H+ + phosphatidylserine (didodecanoyl, n-C12:0) => CO2 + phosphatidylethanolamine (didodecanoyl, n-C12:0) | cytosol | 4.1.1.65 | c5247 | -
acylphosphatase (C12:0) | Dodecanoly-phosphate (n-C12:0) + H2O => Phosphate + Dodecanoate (n-C12:0) + 2 H+ | cytosol | - | c1106 | -
2-acyl-glycerophospho-ethanolamine acyltransferase (n-C12:0) | Dodecanoate (n-C12:0) + ATP + 2-Acyl-sn-glycero-3-phosphoethanolamine (n-C12:0) => AMP + phosphatidylethanolamine (didodecanoyl, n-C12:0) + Diphosphate | cytosol | - | c3431 | -
2-acyl-glycerophospho-glycerol acyltransferase (n-C12:0) | Dodecanoate (n-C12:0) + 2-Acyl-sn-glycero-3-phosphoglycerol (n-C12:0) + ATP => AMP + Phosphatidylglycerol (didodecanoyl, n-C12:0) + Diphosphate | cytosol | - | c3431 | -
acyl-(acyl carrier protein):phosphate acyltransferase (C14:0) | Phosphate + H+ + Myristoyl-ACP (n-C14:0ACP) => Tetradecanoyl-phosphate (n-C14:0) + acyl carrier protein | cytosol | - | c1364 and c1359 | -
acylphosphatase (C14:0) | Tetradecanoyl-phosphate (n-C14:0) + H2O => Phosphate + tetradecanoate (n-C14:0) + 2 H+ | cytosol | - | c1106 | -
2-acyl-glycerophospho-ethanolamine acyltransferase (n-C14:0) | tetradecanoate (n-C14:0) + ATP + 2-Acyl-sn-glycero-3-phosphoethanolamine (n-C14:0) => AMP + phosphatidylethanolamine (ditetradecanoyl, n-C14:0) + Diphosphate | cytosol | - | c3431 | -
2-acyl-glycerophospho-glycerol acyltransferase (n-C14:0) | tetradecanoate (n-C14:0) + 2-Acyl-sn-glycero-3-phosphoglycerol (n-C14:0) + ATP => AMP + Diphosphate + Phosphatidylglycerol (ditetradecanoyl, n-C14:0) | cytosol | - | c3431 | -
acyl-(acyl carrier protein):phosphate acyltransferase (C14:1) | Phosphate + cis-tetradec-7-enoyl-[acyl-carrier protein] (n-C14:1) + H+ => Tetradecanoyl-phosphate (n-C14:1) + acyl carrier protein | cytosol | - | c1364 and c1359 | -
acylphosphatase (C14:1) | Tetradecanoyl-phosphate (n-C14:1) + H2O => Phosphate + 2 H+ + tetradecenoate (n-C14:1) | cytosol | - | c1106 | -
2-acyl-glycerophospho-ethanolamine acyltransferase (n-C14:1) | 2-Acyl-sn-glycero-3-phosphoethanolamine (n-C14:1) + ATP + tetradecenoate (n-C14:1) => Diphosphate + AMP + phosphatidylethanolamine (ditetradec-7-enoyl, n-C14:1) | cytosol | - | c3431 | -
2-acyl-glycerophospho-glycerol acyltransferase (n-C14:1) | 2-Acyl-sn-glycero-3-phosphoglycerol (n-C14:1) + ATP + tetradecenoate (n-C14:1) => AMP + Phosphatidylglycerol (ditetradec-7-enoyl, n-C14:1) + Diphosphate | cytosol | - | c3431 | -
acyl-(acyl carrier protein):phosphate acyltransferase (C16:0) | H+ + Phosphate + Palmitoyl-ACP (n-C16:0ACP) => Hexadecanoyl-phosphate (n-C16:0) + acyl carrier protein | cytosol | - | c1364 and c1359 | -
acylphosphatase (C16:0) | Hexadecanoyl-phosphate (n-C16:0) + H2O => Phosphate + 2 H+ + Hexadecanoate (n-C16:0) | cytosol | - | c1106 | -
2-acyl-glycerophospho-ethanolamine acyltransferase (n-C16:0) | 2-Acyl-sn-glycero-3-phosphoethanolamine (n-C16:0) + ATP + Hexadecanoate (n-C16:0) => Diphosphate + AMP + phosphatidylethanolamine (dihexadecanoyl, n-C16:0) | cytosol | 2.3.1.40 | c3431 | -
2-acyl-glycerophospho-glycerol acyltransferase (n-C16:0) | 2-Acyl-sn-glycero-3-phosphoglycerol (n-C16:0) + ATP + Hexadecanoate (n-C16:0) => Phosphatidylglycerol (dihexadecanoyl, n-C16:0) + AMP + Diphosphate | cytosol | - | c3431 | -
acyl-(acyl carrier protein):phosphate acyltransferase (C16:1) | Phosphate + H+ + cis-hexadec-9-enoyl-[acyl-carrier protein] (n-C16:1) => acyl carrier protein + Hexadecanoyl-phosphate (n-C16:1) | cytosol | - | c1364 and c1359 | -
acylphosphatase (C16:1) | Hexadecanoyl-phosphate (n-C16:1) + H2O => Hexadecenoate (n-C16:1) + Phosphate + 2 H+ | cytosol | - | c1106 | -
2-acyl-glycerophospho-ethanolamine acyltransferase (n-C16:1) | Hexadecenoate (n-C16:1) + 2-Acyl-sn-glycero-3-phosphoethanolamine (n-C16:1) + ATP => AMP + Diphosphate + phosphatidylethanolamine (dihexadec-9enoyl, n-C16:1) | cytosol | - | c3431 | -
2-acyl-glycerophospho-glycerol acyltransferase (n-C16:1) | Hexadecenoate (n-C16:1) + ATP + 2-Acyl-sn-glycero-3-phosphoglycerol (n-C16:1) => Diphosphate + AMP + Phosphatidylglycerol (dihexadec-9-enoyl, n-C16:1) | cytosol | - | c3431 | -
acyl-(acyl carrier protein):phosphate acyltransferase (C18:0) | Octadecanoyl-ACP (n-C18:0ACP) + Phosphate + H+ => acyl carrier protein + Octadecanoyl-phosphate (n-C18:0) | cytosol | - | c1364 and c1359 | -
acylphosphatase (C18:0) | Octadecanoyl-phosphate (n-C18:0) + H2O => Phosphate + 2 H+ + octadecanoate (n-C18:0) | cytosol | - | c1106 | -
2-acyl-glycerophospho-ethanolamine acyltransferase (n-C18:0) | octadecanoate (n-C18:0) + ATP + 2-Acyl-sn-glycero-3-phosphoethanolamine (n-C18:0) => Diphosphate + AMP + phosphatidylethanolamine (dioctadecanoyl, n-C18:0) | cytosol | 2.3.1.40 | c3431 | -
2-acyl-glycerophospho-glycerol acyltransferase (n-C18:0) | octadecanoate (n-C18:0) + 2-Acyl-sn-glycero-3-phosphoglycerol (n-C18:0) + ATP => Diphosphate + AMP + Phosphatidylglycerol (dioctadecanoyl, n-C18:0) | cytosol | - | c3431 | -
acyl-(acyl carrier protein):phosphate acyltransferase (C18:1) | Phosphate + H+ + cis-octadec-11-enoyl-[acyl-carrier protein] (n-C18:1) => Octadecanoyl-phosphate (n-C18:1) + acyl carrier protein | cytosol | - | c1364 and c1359 | -
acylphosphatase (C18:1) | Octadecanoyl-phosphate (n-C18:1) + H2O => Phosphate + octadecenoate (n-C18:1) + 2 H+ | cytosol | - | c1106 | -
2-acyl-glycerophospho-ethanolamine acyltransferase (n-C18:1) | octadecenoate (n-C18:1) + 2-Acyl-sn-glycero-3-phosphoethanolamine (n-C18:1) + ATP => AMP + Diphosphate + phosphatidylethanolamine (dioctadec-11-enoyl, n-C18:1) | cytosol | - | c3431 | -

Subsystem: Glycerophospholipid Metabolism